Lactobacillus kunkeei DSM 12361 = ATCC 700308 (Tjmoutinho/Lactobacillus): genome-scale metabolic model of Apilactobacillus kunkeei DSM 12361 = ATCC 700308
File 1423768.3.xml in the GitHub repository Tjmoutinho/Lactobacillus.

The model has 844 reactions, 948 metabolites and 365 genes. Metabolites by compartment: cytosol 869, extracellular 79.
The model file names no subsystems; reactions are grouped by the subsystem or pathway that their identifiers have in BiGG, VMH, KEGG or MetaCyc, so a group may be only a fragment of its pathway.

Subsystems (reactions, genes):
- Reactions with no subsystem: 246, 166
- Exchange and demand reactions: 80, 0
- Transport: 78, 41
- Purine metabolism: 42, 33
- Pyrimidine metabolism: 36, 35
- Porphyrin and chlorophyll metabolism: 25, 4
- Fatty acid biosynthesis: 18, 4
- Glycolysis / Gluconeogenesis: 16, 18
- Glycine, serine and threonine metabolism: 14, 15
- Pantothenate and CoA biosynthesis: 11, 6
- Arginine and proline metabolism: 11, 6
- Pentose phosphate pathway: 11, 11
- Alanine, aspartate and glutamate metabolism: 10, 10
- Amino sugar and nucleotide sugar metabolism: 10, 8
- One carbon pool by folate: 10, 6
- Terpenoid backbone biosynthesis: 9, 9
- Glycerophospholipid metabolism: 8, 6
- Folate biosynthesis: 8, 3
- Nicotinate and nicotinamide metabolism: 8, 7
- Peptidoglycan biosynthesis: 7, 4
- Lysine biosynthesis: 7, 4
- Vitamin B6 metabolism: 7, 4
- Pyruvate metabolism: 7, 7
- Naphthalene degradation: 7, 4
- Ubiquinone and other terpenoid-quinone biosynthesis: 7, 2
- Propanoate metabolism: 6, 6
- Cysteine and methionine metabolism: 6, 6
- Thiamine metabolism: 6, 6
- Fatty acid elongation: 6, 1
- Anthocyanin biosynthesis: 6, 1
- Galactose metabolism: 5, 3
- Atrazine degradation: 4, 2
- Retinol metabolism: 4, 4
- Glyoxylate and dicarboxylate metabolism: 4, 3
- Pentose and glucuronate interconversions: 4, 5
- Glutathione metabolism: 4, 3
- Geraniol degradation: 3, 1
- Butanoate metabolism: 3, 2
- Streptomycin biosynthesis: 3, 4
- Drug metabolism - cytochrome P450: 3, 3
- Histidine metabolism: 3, 3
- Fructose and mannose metabolism: 3, 3
- Valine, leucine and isoleucine degradation: 3, 1
- D-Glutamine and D-glutamate metabolism: 3, 3
- Limonene and pinene degradation: 2, 1
- Taurine and hypotaurine metabolism: 2, 2
- Inositol phosphate metabolism: 2, 1
- Fatty Acid Degradation: 2, 4
- Steroid biosynthesis: 2, 1
- Riboflavin metabolism: 2, 1
- Arachidonic acid metabolism: 2, 1
- Ether lipid metabolism: 2, 1
- superpathway of chorismate metabolism: 2, 1
- Polycyclic aromatic hydrocarbon degradation: 2, 1
- Chloroalkane and chloroalkene degradation: 2, 3
- Tryptophan metabolism: 2, 1
- D-Alanine metabolism: 2, 2
- Carotenoid biosynthesis: 2, 2
- Glycerolipid metabolism: 2, 4
- Drug metabolism - other enzymes: 2, 2
- Methane metabolism: 1, 2
- (aminomethyl)phosphonate degradation: 1, 1
- Phosphonate and phosphinate metabolism: 1, 1
- pyruvate fermentation to opines: 1, 1
- Phenylalanine metabolism: 1, 1
- poly(ribitol phosphate) wall teichoic acid biosynthesis I (B. subtilis): 1, 1
- Sphingolipid metabolism: 1, 1
- fructan biosynthesis: 1, 1
- glycerol degradation I: 1, 1
- citrate lyase activation: 1, 1
- Clavulanic acid biosynthesis: 1, 2
- Synthesis and degradation of ketone bodies: 1, 1
- succinoglycan biosynthesis: 1, 1
- Lysine degradation: 1, 0
- Flavone and flavonol biosynthesis: 1, 1
- rubber biosynthesis: 1, 1
- beta-Alanine metabolism: 1, 1
- Nitrogen metabolism: 1, 1
- sophoraflavanone G biosynthesis: 1, 1
- heterolactic fermentation: 1, 1
- ATP biosynthesis: 1, 5
- Carbon fixation in photosynthetic organisms: 1, 1
- Citrate cycle (TCA cycle): 1, 1
- Lipopolysaccharide biosynthesis: 1, 1
- superpathway of methylglyoxal degradation: 1, 2
- Cyanoamino acid metabolism: 1, 1
- Metabolism of xenobiotics by cytochrome P450: 1, 3
- Ascorbate and aldarate metabolism: 1, 1
- Glycosphingolipid biosynthesis - ganglio series: 1, 1
- Benzoate degradation: 1, 1
- L-methionine salvage from L-homocysteine: 1, 1
- L-lysine biosynthesis V: 1, 1
- C5-Branched dibasic acid metabolism: 1, 1
- Tyrosine metabolism: 1, 3
- sedoheptulose bisphosphate bypass: 1, 2
- pyruvate fermentation to ethanol II: 1, 1
- pentose phosphate pathway (oxidative branch) I: 1, 1
- enterobacterial common antigen biosynthesis: 1, 0
- L-leucine degradation I: 1, 0
- L-isoleucine degradation I: 1, 0

Biomass reaction GramPositiveBiomass auto biomass: 41.2914 ATP + 0.00793966 NAD + 0.00793966 NADP + 0.00793966 CoA + 0.00793966 FAD + 0.00793966 Pyridoxal phosphate + 0.00793966 S-Adenosyl-L-methionine + 0.261005 L-Glutamate + 0.00793966 Heme + 0.00793966 Mn2+ + 0.409331 Glycine + 0.00793966 Zn2+ + 0.267561 L-Alanine + 0.0424026 GTP + 0.323695 L-Lysine + 0.148326 L-Aspartate + 0.00793966 GSH + 0.00793966 Sulfate + 0.193398 L-Arginine + 0.0261242 CTP + 0.261005 L-Glutamine + 0.216753 L-Serine + 0.00793966 TPP + 0.00793966 Cu2+ + 0.113498 L-Methionine + 0.0282247 UTP + 0.00793966 Ca2+ + 0.0544956 L-Tryptophan + 0.176189 L-Phenylalanine + 41.257 H+ + 0.11104 L-Tyrosine + 0.056954 L-Cysteine + 0.00793966 Tetrahydrofolate + 0.00793966 Cl- + 0.34746 L-Leucine + 0.0170885 dATP + 0.00793966 Putrescine + 0.0819482 L-Histidine + 0.161028 L-Proline + 0.148326 L-Asparagine + 0.00793966 Co2+ + 0.307716 L-Valine + 0.186842 L-Threonine + 0.00793966 Calomide + 0.00793966 10-Formyltetrahydrofolate + 0.00793966 K+ + 0.00793966 Riboflavin + 0.00978866 dGTP + 0.00793966 Mg + 0.00793966 Spermidine + 0.270429 L-Isoleucine + 0.00793966 5-Methyltetrahydrofolate + 0.00978866 dCTP + 0.0170885 TTP + 0.00793966 Siroheme + 0.00180606 Bactoprenyl diphosphate + 0.00793966 Fe2+ + 0.00793966 fe3 + 0.00180606 tcam + 0.00793966 ACP + 0.00793966 2-Demethylmenaquinone 8 + 0.00793966 Menaquinone 8 + 0.00858713 phosphatidylethanolamine dioctadecanoyl + 0.00858713 Phosphatidylglycerol dioctadecanoyl + 0.00793966 Ubiquinone-8 + 0.00180606 Peptidoglycan polymer (n subunits) + 0.00180606 glycerol teichoic acid (n=45), linked, unsubstituted + 0.00180606 glycerol teichoic acid (n=45), linked, D-ala substituted + 0.00180606 glycerol teichoic acid (n=45), linked, glucose substituted + 0.00858713 Diisoheptadecanoylphosphatidylethanolamine + 0.00858713 Dianteisoheptadecanoylphosphatidylethanolamine + 0.00858713 Diisoheptadecanoylphosphatidylglycerol + 0.00858713 Dianteisoheptadecanoylphosphatidylglycerol + 0.00180606 Stearoyllipoteichoic acid (n=24), linked, unsubstituted + 0.00180606 Isoheptadecanoyllipoteichoic acid (n=24), linked, unsubstituted + 0.00180606 Anteisoheptadecanoyllipoteichoic acid (n=24), linked, unsubstituted + 0.00180606 Stearoyllipoteichoic acid (n=24), linked, glucose substituted + 0.00180606 Isoheptadecanoyllipoteichoic acid (n=24), linked, glucose substituted + 0.00180606 Anteisoheptadecanoyllipoteichoic acid (n=24), linked, glucose substituted + 0.00180606 Stearoyllipoteichoic acid (n=24), linked, N-acetyl-D-glucosamine + 0.00180606 Isoheptadecanoyllipoteichoic acid (n=24), linked, N-acetyl-D-glucosamine + 0.00180606 Anteisoheptadecanoyllipoteichoic acid (n=24), linked, N-acetyl-D-glucosamine + 0.00180606 Stearoyllipoteichoic acid (n=24), linked, D-alanine substituted + 0.00180606 Isoheptadecanoyllipoteichoic acid (n=24), linked, D-alanine substituted + 0.00180606 Anteisoheptadecanoyllipoteichoic acid (n=24), linked, D-alanine substituted + 0.00858713 Stearoylcardiolipin (B. subtilis) + 0.00858713 Isoheptadecanoylcardiolipin (B. subtilis) + 0.00858713 Anteisoheptadecanoylcardiolipin (B. subtilis) + Protein biosynthesis + DNA replication + RNA transcription => 45.354 H2O + 41.257 ADP + 41.2491 Phosphate + 0.184901 PPi + 0.00793966 Dimethylbenzimidazole + 0.00793966 Cobinamide + Biomass + 0.00793966 apo-ACP + 0.00722423 Peptidoglycan polymer (n-1 subunits)